AGORA2 Staphylococcus lugdunensis VCU139: Biotin metabolism
Organism: Staphylococcus lugdunensis VCU139
7 reactions and 8 genes.

1. Biotin-amide amidohydrolase (BAAH)
   Biotin amide + H2O <-> Biotin + Ammonium  (cytosol)
   Genes: WP_037540452.1 or SEVCU139_RS05235 or SEVCU139_RS05980

2. Biotin-[Acetyl Coenzyme A-Carboxylase] Ligase (BACCL), EC 6.2.1.11, 6.3.4.10, 6.3.4.11, 6.3.4.15, 6.3.4.9
   ATP + Biotin + H+ -> Biotinyl-5-AMP + Diphosphate  (cytosol)
   Genes: SEVCU139_RS09625

3. biotin-[acetyl-CoA-carboxylase] ligase, irreversible (BACCLi), EC 6.2.1.11, 6.3.4.9, 6.3.4.10, 6.3.4.11, 6.3.4.15
   Biotinyl-5-AMP + Diphosphate -> ATP + Biotin + H+  (cytosol)
   Genes: SEVCU139_RS09625

4. Holocarboxylase Synthestase (Biotin Protein Ligase) (BTNPL)
   Apocarboxylase (Lys residue) + Biotinyl-5-AMP -> AMP + Holocarboxylase (biotin covalent bound to Lys residue of apoC) + H+  (cytosol)
   Genes: SEVCU139_RS09625

5. biotin-carboxyl-carrier-protein:carbon-dioxide ligase (ADP-forming) (BTNCLi)
   Holocarboxylase (biotin covalent bound to Lys residue of apoC) + ATP + Bicarbonate -> ADP + Carboxybiotin-carboxyl-carrier protein + H+ + phosphate  (cytosol)
   Genes: (unknown gene and SEVCU139_RS00905 and SEVCU139_RS00910 and unknown gene) or purK

6. Biotinidase (Biotin) (BTND1), EC 3.5.1.12
   Biocytin + H2O -> Biotin + L-lysine  (cytosol)
   Genes: SEVCU139_RS05980 or SEVCU139_RS05235 or WP_037540452.1

7. Biotin synthase (BTS4), EC 2.8.1.6
   S-Adenosyl-L-methionine + Dethiobiotin + Sulfur -> Biotin + 5-Deoxyadenosine + H+ + L-methionine  (cytosol)
   Genes: SEVCU139_RS12065

Genes: WP_037540452.1, SEVCU139_RS05235, SEVCU139_RS05980, SEVCU139_RS09625, SEVCU139_RS00905, SEVCU139_RS00910, purK, SEVCU139_RS12065